Cyanoamino acid metabolism in Bacillus amyloliquefaciens Y2
Subsystem of Path2Models BMID000000142839, a genome-scale metabolic model of Bacillus amyloliquefaciens Y2. It holds 5 reactions and 7 genes.
The model assigns no subsystems; reactions are grouped by the KEGG pathway of their KEGG reaction, so a group may be only a fragment of its pathway. Arrows are two-way because the pipeline did not curate directions.

1. (5-Glutamyl)-peptide:amino-acid 5-glutamyltransferase (MNXR41383_i), EC 2.3.2.2
   H2O + gamma-Glutamyl-beta-cyanoalanine ⇌ H(+) + 3-cyano-L-alaninate + L-glutamate  (intracellular)
   Genes: MUS_2216 or MUS_3967

2. gamma-Glutamyl-beta-aminopropiononitrile amidohydrolase (MNXR59575_i), EC 2.3.2.2
   H2O + gamma-glutamyl-beta-aminopropiononitrile ⇌ β-aminopropionitrile + L-glutamate  (intracellular)
   Genes: MUS_2216 or MUS_3967

3. 5,10-Methylenetetrahydrofolate:glycine hydroxymethyltransferase (MNXR2619_i), EC 2.1.2.1
   (6R)-5,10-methylenetetrahydrofolate + H2O + glycine ⇌ L-serine + (6S)-5,6,7,8-tetrahydrofolate  (intracellular)
   Genes: MUS_2754

4. L-Asparagine amidohydrolase (MNXR842_i), EC 3.5.1.1, 3.5.1.38, 3.5.5.4
   NH4(+) + L-aspartate(1-) ⇌ L-asparagine zwitterion + H2O  (intracellular)
   Genes: MUS_0256 or MUS_2608 or MUS_1127 or MUS_3340

5. L-aspartate:ammonia ligase (AMP-forming) (MNXR844_i), EC 6.3.1.1, 6.3.5.4
   H(+) + diphosphate(3-) + AMP + L-asparagine zwitterion ⇌ NH4(+) + ATP + L-aspartate(1-)  (intracellular)
   Genes: MUS_0256 or MUS_1127 or MUS_2608 or MUS_3340

Genes: MUS_0256, MUS_2608, MUS_1127, MUS_3340, MUS_2216, MUS_3967, MUS_2754